One subsystem of Anaeromyxobacter dehalogenans 2CP-C (ModelSEED/ProjectNotebooks), a genome-scale metabolic model of Anaeromyxobacter dehalogenans: 18 reactions and 15 genes.
The model file names no subsystems; reactions are grouped by the subsystem or pathway that their identifiers have in BiGG, VMH, KEGG or MetaCyc, so a group may be only a fragment of its pathway.

1. 2-Dehydro-3-deoxy-D-octonate-8-phosphate, EC 2.5.1.55, 4.1.2.16
   Phosphoenolpyruvate + D-Arabinose5-phosphate + H2O => 3-Deoxy-D-manno-octulosonate8-phosphate + Phosphate + H+  (cytosol)
   Genes: peg_4159

2. 3-Deoxy-D-manno-octulosonate-8-phosphate 8-phosphohydrolase, EC 3.1.3.45
   3-Deoxy-D-manno-octulosonate8-phosphate + H2O => Phosphate + KDO + H+  (cytosol)
   Genes: peg_4158

3. CTP:3-deoxy-D-manno-octulosonate cytidylyltransferase, EC 2.7.7.38
   CTP + KDO => CMP-KDO + PPi  (cytosol)
   Genes: peg_4161

4. 3-deoxy-D-manno-octulosonic acid transferase, EC 2.4.99.12
   Lipid IV(A) + CMP-KDO <=> KDO-lipid IV(A) + CMP  (cytosol)
   Genes: peg_2607

5. 3-deoxy-D-manno-octulosonic acid transferase, EC 2.4.99.13
   CMP-KDO + KDO-lipid IV(A) <=> kdo2-lipid iva + CMP  (cytosol)
   Genes: peg_2607

6. Endotoxin Synthesis (lauroyl transferase), EC 2.3.1.-, 2.3.1.241
   Dodecanoyl-ACP + kdo2-lipid iva => ACP + Lauroyl-KDO2-lipid IV(A)  (cytosol)
   Genes: peg_4157 or peg_2604

7. Endotoxin Synthesis (myristoyl transferase), EC 2.3.1.-
   Myristoyl-ACP + Lauroyl-KDO2-lipid IV(A) => ACP + kdo2-lipid a  (cytosol)
   Genes: INITIAL

8. (R)-3-Hydroxytetradecanoly-[acyl-carrier-protein]:UDP-N-acetyl-, EC 2.3.1.129
   HMA + UDP-N-acetylglucosamine => UDP-3-O-(beta-hydroxymyristoyl)-N-acetylglucosamine + ACP  (cytosol)
   Genes: peg_1082

9. UDP-3-O-acetylglucosamine deacetylase, EC 3.5.1.108
   UDP-3-O-(beta-hydroxymyristoyl)-N-acetylglucosamine + H2O <=> UDP-3-O-(beta-hydroxymyristoyl)-D-glucosamine + Acetate  (cytosol)
   Genes: peg_952

10. UDP-3-O-(3-hydroxymyristoyl)glucosamine acyltransferase, EC 2.3.1.191
   HMA + UDP-3-O-(beta-hydroxymyristoyl)-D-glucosamine => ACP + H+ + UDP-2,3-bis(3-hydroxytetradecanoyl)glucosamine  (cytosol)
   Genes: peg_1080

11. UDP-2,3-bis(3-hydroxytetradecanoyl)glucosamine diphosphatase, EC 3.6.1.54
   UDP-2,3-bis(3-hydroxytetradecanoyl)glucosamine + H2O => UMP + Lipid X  (cytosol)
   Genes: INITIAL

12. UDP-2,3-bis(3-hydroxytetradecanoyl)-beta-D-glucosamine:2,3-bis-(3-, EC 2.4.1.182
   UDP-2,3-bis(3-hydroxytetradecanoyl)glucosamine + Lipid X <=> Lipid A disaccharide + UDP  (cytosol)
   Genes: peg_3346 or peg_2617

13. ATP:2,3,2',3'-tetrakis(3-hydroxytetradecanoyl)-D-glucosaminyl-beta-, EC 2.7.1.130
   ATP + Lipid A disaccharide <=> Lipid IV(A) + ADP  (cytosol)
   Genes: peg_2605

14. sedoheptulose 7-phosphate isomerase, EC 5.3.1.28
   Sedoheptulose7-phosphate <=> D-Glycero-D-manno-heptose7-phosphate  (cytosol)
   Genes: INITIAL

15. D-glycero-D-manno-heptose 7-phosphate kinase, EC 2.7.1.167
   ATP + D-Glycero-D-manno-heptose7-phosphate <=> ADP + D-Glycero-D-manno-heptose1-7-bisphosphate  (cytosol)
   Genes: peg_2603 and peg_2602

16. D-glycero-D-manno-heptose 1,7-bisphosphate phosphatase, EC 3.1.3.82
   D-Glycero-D-manno-heptose1-7-bisphosphate + H2O => Phosphate + D-Glycero-D-manno-heptose1-phosphate + H+  (cytosol)
   Genes: INITIAL

17. D-glycero-D-manno-hepose 1-phosphate adenyltransferase, EC 2.7.7.70
   ATP + D-Glycero-D-manno-heptose1-phosphate <=> ADP-D-glycero-D-manno-heptose + PPi  (cytosol)
   Genes: peg_2603 and peg_2602

18. ADP-D-glycero-D-manno-heptose 6-epimerase, EC 5.1.3.20
   ADP-D-glycero-D-manno-heptose <=> ADP-L-glycero-D-manno-heptose  (cytosol)
   Genes: INITIAL

Genes: peg_2607, peg_2605, peg_4159, peg_1080, peg_1082, peg_2603, peg_2602, INITIAL, peg_4158, peg_4161, peg_952, peg_3346, peg_2617, peg_4157, peg_2604

Subsystem: Lipopolysaccharide biosynthesis